# Biosynthesis of secondary metabolites - Deinococcus grandis (part 3 of 3)
KEGG pathway dga01110
Organism: Deinococcus grandis (Prokaryotes > Bacteria > Deinococcota > Deinococcus)
Genes are placed on KEGG's reference pathway by orthology. The organism may not use every step.

Further reactions:
  Phosphatidate <=> 1-Acyl-sn-glycerol 3-phosphate. Phosphatidate + CoA <=> 1-Acyl-sn-glycerol 3-phosphate + Acyl-CoA (R02241, EC 2.3.1.51). Catalysed by 1-acyl-sn-glycerol-3-phosphate acyltransferase: DEGR_25910, DEGR_28000.
  1,2-Diacyl-sn-glycerol <=> Phosphatidate. ATP + 1,2-Diacyl-sn-glycerol <=> ADP + Phosphatidate (R02240, EC 2.7.1.107). Catalysed by diacylglycerol kinase (ATP): DEGR_13540; diacylglycerol kinase (ATP): DEGR_03970, DEGR_03980, DEGR_12560.
  ADP <=> ATP. ATP + NDP <=> ADP + Nucleoside triphosphate (R00331, EC 2.7.4.6). Catalysed by nucleoside-diphosphate kinase: ndk (DEGR_24990).
  L-Ornithine <=> L-Glutamate 5-semialdehyde. L-Ornithine + 2-Oxoglutarate <=> L-Glutamate 5-semialdehyde + L-Glutamate (R00667, EC 2.6.1.13). Catalysed by ornithine--oxo-acid transaminase: rocD (DEGR_34080).
  L-Glutamate 5-semialdehyde <=> L-Glutamyl 5-phosphate. L-Glutamate 5-semialdehyde + Orthophosphate + NADP+ <=> L-Glutamyl 5-phosphate + NADPH + H+ (R03313, EC 1.2.1.41). Catalysed by glutamate-5-semialdehyde dehydrogenase: proA (DEGR_21000).
  N-Acetyl-L-glutamate 5-semialdehyde <=> N-Acetyl-L-glutamate 5-phosphate. N-Acetyl-L-glutamate 5-semialdehyde + Orthophosphate + NADP+ <=> N-Acetyl-L-glutamate 5-phosphate + NADPH + H+ (R03443, EC 1.2.1.38). Catalysed by N-acetyl-gamma-glutamyl-phosphate reductase: argC2 (DEGR_21620).
  sn-Glycerol 3-phosphate <=> Glycerone phosphate. sn-Glycerol 3-phosphate + NAD+ <=> Glycerone phosphate + NADH + H+ (R00842, EC 1.1.1.94). Catalysed by glycerol-3-phosphate dehydrogenase (NAD(P)+): gpsA (DEGR_04020).
  sn-Glycerol 3-phosphate <=> Glycerone phosphate. sn-Glycerol 3-phosphate + NADP+ <=> Glycerone phosphate + NADPH + H+ (R00844, EC 1.1.1.94). Catalysed by glycerol-3-phosphate dehydrogenase (NAD(P)+): gpsA.
  sn-Glycerol 3-phosphate <=> Glycerone phosphate. sn-Glycerol 3-phosphate + FAD <=> Glycerone phosphate + FADH2 (R00848, EC 1.1.5.3). Catalysed by glycerol-3-phosphate dehydrogenase: DEGR_35070.
  sn-Glycerol 3-phosphate <=> 1-Acyl-sn-glycerol 3-phosphate. Acyl phosphate + sn-Glycerol 3-phosphate <=> 1-Acyl-sn-glycerol 3-phosphate + Orthophosphate (R12241, EC 2.3.1.275). Catalysed by acyl phosphate:glycerol-3-phosphate acyltransferase: plsY1 (DEGR_06960), plsY2 (DEGR_31160).
  D-Ribulose 5-phosphate <=> D-Xylulose 5-phosphate (R01529, EC 5.1.3.1). Catalysed by ribulose-phosphate 3-epimerase: DEGR_09570.
  2-Polyprenyl-6-methoxy-1,4-benzoquinone <=> 2-Polyprenyl-3-methyl-6-methoxy-1,4-benzoquinone. 2-Polyprenyl-6-methoxy-1,4-benzoquinone + S-Adenosyl-L-methionine <=> 2-Polyprenyl-3-methyl-6-methoxy-1,4-benzoquinone + S-Adenosyl-L-homocysteine (R08774). Catalysed by demethylmenaquinone methyltransferase / 2-methoxy-6-polyprenyl-1,4-benzoquinol methylase: menG.
  D-Fructose 6-phosphate <=> D-Fructose 1,6-bisphosphate. ATP + D-Fructose 6-phosphate <=> ADP + D-Fructose 1,6-bisphosphate (R00756, EC 2.7.1.11). Catalysed by 6-phosphofructokinase 1: DEGR_20040.
  D-Fructose 1,6-bisphosphate <=> Glycerone phosphate + D-Glyceraldehyde 3-phosphate (R01068, EC 4.1.2.13). Catalysed by fructose-bisphosphate aldolase, class II: DEGR_03540.
  D-Glyceraldehyde 3-phosphate <=> Glycerone phosphate (R01015, EC 5.3.1.1). Catalysed by triosephosphate isomerase (TIM): tpiA (DEGR_15600).
  D-Glyceraldehyde 3-phosphate <=> 3-Phospho-D-glyceroyl phosphate. D-Glyceraldehyde 3-phosphate + Orthophosphate + NAD+ <=> 3-Phospho-D-glyceroyl phosphate + NADH + H+ (R01061, EC 1.2.1.12). Catalysed by glyceraldehyde 3-phosphate dehydrogenase (phosphorylating): DEGR_15630.
  D-Glyceraldehyde 3-phosphate + D-Fructose 6-phosphate <=> D-Erythrose 4-phosphate + D-Xylulose 5-phosphate. D-Fructose 6-phosphate + D-Glyceraldehyde 3-phosphate <=> D-Erythrose 4-phosphate + D-Xylulose 5-phosphate (R01067, EC 2.2.1.1). Catalysed by transketolase: DEGR_31320.
  D-Glyceraldehyde 3-phosphate + Sedoheptulose 7-phosphate <=> D-Xylulose 5-phosphate + D-Ribose 5-phosphate. Sedoheptulose 7-phosphate + D-Glyceraldehyde 3-phosphate <=> D-Ribose 5-phosphate + D-Xylulose 5-phosphate (R01641, EC 2.2.1.1). Catalysed by transketolase: DEGR_31320.
  D-Ribose 5-phosphate <=> 5-Phospho-alpha-D-ribose 1-diphosphate. ATP + D-Ribose 5-phosphate <=> AMP + 5-Phospho-alpha-D-ribose 1-diphosphate (R01049, EC 2.7.6.1). Catalysed by ribose-phosphate pyrophosphokinase: prs (DEGR_08180).
  D-Ribose 5-phosphate <=> D-Ribulose 5-phosphate (R01056, EC 5.3.1.6). Catalysed by ribose 5-phosphate isomerase A: rpiA (DEGR_17660).
  D-Glyceraldehyde 3-phosphate + Sedoheptulose 7-phosphate <=> D-Erythrose 4-phosphate + D-Fructose 6-phosphate. Sedoheptulose 7-phosphate + D-Glyceraldehyde 3-phosphate <=> D-Erythrose 4-phosphate + D-Fructose 6-phosphate (R08575, EC 2.2.1.2). Catalysed by transaldolase: tal (DEGR_32390).
  D-Fructose 6-phosphate <=> D-Fructose 1,6-bisphosphate. D-Fructose 1,6-bisphosphate + H2O <=> D-Fructose 6-phosphate + Orthophosphate (R00762, EC 3.1.3.11). Catalysed by fructose-1,6-bisphosphatase II: DEGR_05760.
  D-Mannose 1-phosphate <=> NDP-D-mannose (R11429). Catalysed by NDP-mannose synthase: DEGR_35410.
  NDP-D-mannose <=> NDP-4-oxo-6-deoxy-D-mannose (R11430). Catalysed by NDP-hexose 4,6-dehydratase: DEGR_35420.
  NDP-2-amino-4-oxo-2,6-dideoxy-D-galactose <=> NDP-2-amino-2,6-dideoxy-D-galactose (R11433). Catalysed by NDP-hexose 4-ketoreductase: DEGR_21190.
  L-2-Aminoadipate <=> 2-Oxoadipate. L-2-Aminoadipate + 2-Oxoglutarate <=> 2-Oxoadipate + L-Glutamate (R01939, EC 2.6.1.39). Catalysed by 2-aminoadipate transaminase: DEGR_03530.
  2-Oxoadipate <=> Glutaryl-CoA. 2-Oxoadipate + CoA + NAD+ <=> Glutaryl-CoA + CO2 + NADH + H+ (R01933, EC 1.2.1.-). Catalysed by dihydrolipoyl dehydrogenase: DEGR_29860, DEGR_30230; 2-oxoglutarate dehydrogenase E2 component (dihydrolipoamide succinyltransferase): DEGR_02850.
  Glutaryl-CoA <=> Crotonoyl-CoA. Glutaryl-CoA + Electron-transferring flavoprotein <=> Crotonoyl-CoA + Reduced electron-transferring flavoprotein + CO2 (R02488, EC 1.3.8.6). Catalysed by glutaryl-CoA dehydrogenase: DEGR_15380, DEGR_32620.
  Indole <=> L-Tryptophan. L-Serine + Indole <=> L-Tryptophan + H2O (R00674, EC 4.2.1.20). Catalysed by tryptophan synthase alpha chain: trpA; tryptophan synthase beta chain: trpB.
  L-Arginine <=> Urea + L-Ornithine. L-Arginine + H2O <=> L-Ornithine + Urea (R00551, EC 3.5.3.1). Catalysed by arginase: DEGR_04660.
  L-Arginine <=> Agmatine. L-Arginine <=> Agmatine + CO2 (R00566, EC 4.1.1.19). Catalysed by arginine decarboxylase: speA (DEGR_01420).
  Agmatine <=> N-Carbamoylputrescine. Agmatine + H2O <=> N-Carbamoylputrescine + Ammonia (R01416, EC 3.5.3.12). Catalysed by agmatine deiminase: DEGR_00580.
  Agmatine <=> N1-[(S)-3-amino-3-carboxypropyl]agmatine. N1-[(S)-3-amino-3-carboxypropyl]agmatine + NADP+ + H2O <=> Agmatine + L-Aspartate 4-semialdehyde + NADPH + H+ (R13291, EC 1.5.1.55). Catalysed by carboxyaminopropylagmatine dehydrogenase: DEGR_06380.
  N1-[(S)-3-amino-3-carboxypropyl]agmatine <=> N1-(3-Aminopropyl)agmatine. N1-[(S)-3-amino-3-carboxypropyl]agmatine <=> N1-(3-Aminopropyl)agmatine + CO2 (R13284, EC 4.1.1.127). Catalysed by carboxyaminopropylagmatine decarboxylase: DEGR_09590.
  Prephenate <=> 3-(4-Hydroxyphenyl)pyruvate. Prephenate + NAD+ <=> 3-(4-Hydroxyphenyl)pyruvate + CO2 + NADH + H+ (R01728, EC 1.3.1.12). Catalysed by prephenate dehydrogenase: DEGR_16260.
  Isocitrate <=> Oxalosuccinate. Isocitrate + NADP+ <=> Oxalosuccinate + NADPH + H+ (R01899, EC 1.1.1.42). Catalysed by isocitrate dehydrogenase: leuB_1 (DEGR_09890), DEGR_13710.
  Oxalosuccinate <=> 2-Oxoglutarate. Oxalosuccinate <=> 2-Oxoglutarate + CO2 (R00268, EC 1.1.1.42). Catalysed by isocitrate dehydrogenase: leuB_1, DEGR_13710.
  (S)-Malate <=> Fumarate. (S)-Malate <=> Fumarate + H2O (R01082, EC 4.2.1.2). Catalysed by fumarate hydratase, class II: fumC (DEGR_32010).
  D-Glucose 1-phosphate <=> alpha-D-Glucose 6-phosphate (R00959, EC 5.4.2.2). Catalysed by phosphoglucomutase: pgm (DEGR_05770).
  alpha-D-Glucose 6-phosphate <=> beta-D-Glucose 6-phosphate (R02739, EC 5.3.1.9). Catalysed by glucose-6-phosphate isomerase: pgi (DEGR_08630).
  beta-D-Glucose 6-phosphate <=> D-Glucono-1,5-lactone 6-phosphate. beta-D-Glucose 6-phosphate + NADP+ <=> D-Glucono-1,5-lactone 6-phosphate + NADPH + H+ (R02736, EC 1.1.1.363, 1.1.1.49). Catalysed by glucose-6-phosphate 1-dehydrogenase: zwf (DEGR_19800).
  6-Phospho-D-gluconate <=> D-Ribulose 5-phosphate. 6-Phospho-D-gluconate + NADP+ <=> D-Ribulose 5-phosphate + CO2 + NADPH + H+ (R01528, EC 1.1.1.44). Catalysed by 6-phosphogluconate dehydrogenase: gnd (DEGR_05350), DEGR_19790.
  6-Phospho-D-gluconate <=> D-Ribulose 5-phosphate. 6-Phospho-D-gluconate + NAD+ <=> D-Ribulose 5-phosphate + CO2 + NADH + H+ (R10221, EC 1.1.1.343). Catalysed by 6-phosphogluconate dehydrogenase: gnd, DEGR_19790.
  beta-D-Glucose 6-phosphate <=> D-Glucono-1,5-lactone 6-phosphate. beta-D-Glucose 6-phosphate + NAD+ <=> D-Glucono-1,5-lactone 6-phosphate + NADH + H+ (R10907, EC 1.1.1.363). Catalysed by glucose-6-phosphate 1-dehydrogenase: zwf.
  alpha-D-Glucose 6-phosphate <=> beta-D-Fructose 6-phosphate (R02740, EC 5.3.1.9). Catalysed by glucose-6-phosphate isomerase: pgi.
  alpha-D-Glucose 6-phosphate <=> D-Fructose 6-phosphate (R13199, EC 5.3.1.9). Catalysed by glucose-6-phosphate isomerase: pgi.
  D-Glucose 1-phosphate <=> D-Glucose 6-phosphate (R08639, EC 5.4.2.2). Catalysed by phosphoglucomutase: pgm.
  D-Glucose 6-phosphate <=> D-Glucose. ATP + D-Glucose <=> ADP + D-Glucose 6-phosphate (R00299, EC 2.7.1.2). Catalysed by glucokinase: DEGR_01280.
  D-Glucono-1,5-lactone <=> D-Gluconic acid. D-Glucono-1,5-lactone + H2O <=> D-Gluconic acid (R01519, EC 3.1.1.17). Catalysed by gluconolactonase: DEGR_02870.
  D-Gluconic acid <=> 6-Phospho-D-gluconate. ATP + D-Gluconic acid <=> ADP + 6-Phospho-D-gluconate (R01737, EC 2.7.1.12). Catalysed by gluconokinase: idnK (DEGR_19890).
  D-Glucose 6-phosphate <=> D-Fructose 6-phosphate (R00771, EC 5.3.1.9). Catalysed by glucose-6-phosphate isomerase: pgi.
  1D-myo-Inositol 3-phosphate <=> myo-Inositol. 1D-myo-Inositol 3-phosphate + H2O <=> myo-Inositol + Orthophosphate (R01187, EC 3.1.3.25). Catalysed by myo-inositol-1(or 4)-monophosphatase: DEGR_08840.
  Starch <=> D-Glucose 1-phosphate. Starch + Orthophosphate <=> Amylose + D-Glucose 1-phosphate (R02111, EC 2.4.1.1). Catalysed by glycogen phosphorylase: DEGR_22150; 4-alpha-glucanotransferase: DEGR_15050.
  Starch <=> Maltose + Dextrin. Starch <=> Dextrin + Maltose (R02112, EC 3.2.1.1, 3.2.1.133). Catalysed by alpha-amylase: DEGR_07020; cyclomaltodextrinase / maltogenic alpha-amylase / neopullulanase: DEGR_23060; maltose alpha-D-glucosyltransferase / alpha-amylase: DEGR_07120.
  Maltodextrin <=> Maltose. Maltodextrin + H2O <=> Maltose (R11262, EC 3.2.1.1, 3.2.1.133). Catalysed by alpha-amylase: DEGR_07020; cyclomaltodextrinase / maltogenic alpha-amylase / neopullulanase: DEGR_23060; maltose alpha-D-glucosyltransferase / alpha-amylase: DEGR_07120.
  L-Homoserine <=> O-Succinyl-L-homoserine. Succinyl-CoA + L-Homoserine <=> CoA + O-Succinyl-L-homoserine (R01777, EC 2.3.1.46). Catalysed by homoserine O-acetyltransferase/O-succinyltransferase: metX (DEGR_11790), DEGR_20360.
  Succinate <=> Succinyl-CoA. ATP + Succinate + CoA <=> ADP + Orthophosphate + Succinyl-CoA (R00405, EC 6.2.1.5). Catalysed by succinyl-CoA synthetase alpha subunit: DEGR_15770; succinyl-CoA synthetase beta subunit: sucC (DEGR_15760).
  Succinate <=> Fumarate. Quinone + Succinate <=> Hydroquinone + Fumarate (R02164, EC 1.3.5.1). Catalysed by succinate dehydrogenase flavoprotein subunit: DEGR_10960; succinate dehydrogenase iron-sulfur subunit: sdhB (DEGR_10950); succinate dehydrogenase cytochrome b subunit: DEGR_10980; succinate dehydrogenase membrane anchor subunit: DEGR_10970.
  L-Threonine <=> Glycine. L-Threonine <=> Glycine + Acetaldehyde (R00751, EC 4.1.2.48). Catalysed by threonine aldolase: DEGR_21250.
  L-Threonine <=> 2-Oxobutanoate. L-Threonine <=> 2-Oxobutanoate + Ammonia (R00996, EC 4.3.1.19). Catalysed by threonine dehydratase: DEGR_01080, DEGR_01090.
  Penicillin <=> 6-Aminopenicillanate. Penicillin + H2O <=> Carboxylate + 6-Aminopenicillanate (R02170, EC 3.5.1.11). Catalysed by penicillin G amidase: DEGR_31220.
  Fe-coproporphyrin III <=> Coproporphyrin III. Fe-coproporphyrin III + 2 H+ <=> Coproporphyrin III + Fe2+ (R11329, EC 4.99.1.9). Catalysed by protoporphyrin/coproporphyrin ferrochelatase: hemH.
  Aminofructose 6-phosphate <=> Iminoerythrose 4-phosphate. Aminofructose 6-phosphate + D-Ribose 5-phosphate <=> Iminoerythrose 4-phosphate + Sedoheptulose 7-phosphate (R06590, EC 2.2.1.1). Catalysed by transketolase: DEGR_31320.
  AMP <=> ADP. ATP + AMP <=> 2 ADP (R00127, EC 2.7.4.3). Catalysed by adenylate kinase: adk (DEGR_25280).
  IMP <=> 1-(5'-Phosphoribosyl)-5-formamido-4-imidazolecarboxamide. IMP + H2O <=> 1-(5'-Phosphoribosyl)-5-formamido-4-imidazolecarboxamide (R01127, EC 3.5.4.10). Catalysed by phosphoribosylaminoimidazolecarboxamide formyltransferase / IMP cyclohydrolase: purH (DEGR_23360).
  IMP <=> Xanthosine 5'-phosphate. IMP + NAD+ + H2O <=> Xanthosine 5'-phosphate + NADH + H+ (R01130, EC 1.1.1.205). Catalysed by IMP dehydrogenase: guaB (DEGR_22420).
  Xanthosine 5'-phosphate <=> Xanthine. Xanthosine 5'-phosphate + Diphosphate <=> Xanthine + 5-Phospho-alpha-D-ribose 1-diphosphate (R02142, EC 2.4.2.22, 2.4.2.8). Catalysed by hypoxanthine phosphoribosyltransferase: DEGR_18510; xanthine phosphoribosyltransferase: xpt (DEGR_05310).
  Xanthosine 5'-phosphate <=> Xanthosine. Xanthosine 5'-phosphate + H2O <=> Xanthosine + Orthophosphate (R02719, EC 3.1.3.5). Catalysed by 5'-nucleotidase: DEGR_22530, DEGR_23560; 5'/3'-nucleotidase: surE (DEGR_00360); 5'-nucleotidase / UDP-sugar diphosphatase: DEGR_38030.
  Xanthosine <=> Xanthine. Xanthosine + Orthophosphate <=> Xanthine + alpha-D-Ribose 1-phosphate (R02297, EC 2.4.2.1). Catalysed by purine-nucleoside phosphorylase: DEGR_12120, DEGR_21090.
  L-Asparagine <=> L-Aspartate. L-Asparagine + H2O <=> L-Aspartate + Ammonia (R00485, EC 3.5.1.1). Catalysed by L-asparaginase: ansA (DEGR_29670).
  Sulfate <=> Adenylyl sulfate. ATP + Sulfate <=> Diphosphate + Adenylyl sulfate (R00529, EC 2.7.7.4). Catalysed by sulfate adenylyltransferase: sat (DEGR_18720).
  (S)-Lactate <=> Pyruvate. (S)-Lactate + NAD+ <=> Pyruvate + NADH + H+ (R00703, EC 1.1.1.27). Catalysed by L-lactate dehydrogenase: ldh (DEGR_28480).
  Ethanol <=> Acetaldehyde. Ethanol + NAD+ <=> Acetaldehyde + NADH + H+ (R00754, EC 1.1.1.1). Catalysed by alcohol dehydrogenase: adh (DEGR_32970).
  5-Phosphoribosylamine <=> 5-Phospho-alpha-D-ribose 1-diphosphate. 5-Phosphoribosylamine + Diphosphate + L-Glutamate <=> L-Glutamine + 5-Phospho-alpha-D-ribose 1-diphosphate + H2O (R01072, EC 2.4.2.14). Catalysed by amidophosphoribosyltransferase: purF (DEGR_02990).
  L-Leucine <=> 4-Methyl-2-oxopentanoate. L-Leucine + H2O + NAD+ <=> 4-Methyl-2-oxopentanoate + Ammonia + NADH + H+ (R01088, EC 1.4.1.9). Catalysed by leucine dehydrogenase: DEGR_00300.
  L-Leucine <=> 4-Methyl-2-oxopentanoate. L-Leucine + 2-Oxoglutarate <=> 4-Methyl-2-oxopentanoate + L-Glutamate (R01090, EC 2.6.1.42). Catalysed by branched-chain amino acid aminotransferase: DEGR_21520.
  Butanoyl-CoA <=> Crotonoyl-CoA. Butanoyl-CoA + FAD <=> FADH2 + Crotonoyl-CoA (R01175, EC 1.3.8.7). Catalysed by acyl-CoA dehydrogenase: DEGR_12440, DEGR_35310.
  alpha-D-Glucose <=> beta-D-Glucose (R01602, EC 5.1.3.3). Catalysed by aldose 1-epimerase: galM (DEGR_02640), DEGR_27730.
  beta-D-Glucose <=> beta-D-Glucose 6-phosphate. ATP + beta-D-Glucose <=> ADP + beta-D-Glucose 6-phosphate (R01600, EC 2.7.1.2). Catalysed by glucokinase: DEGR_01280.
  beta-D-Glucose <=> beta-D-Glucose 6-phosphate. Polyphosphate + beta-D-Glucose <=> Polyphosphate + beta-D-Glucose 6-phosphate (R02187, EC 2.7.1.63). Catalysed by polyphosphate glucokinase: DEGR_17120.
  Apo-[acyl-carrier protein] <=> Acyl-carrier protein. CoA + Apo-[acyl-carrier protein] <=> Adenosine 3',5'-bisphosphate + Acyl-carrier protein (R01625, EC 2.7.8.7). Catalysed by holo-[acyl-carrier protein] synthase: acpS (DEGR_30570).
  alpha-D-Glucose <=> alpha-D-Glucose 6-phosphate. ATP + alpha-D-Glucose <=> ADP + alpha-D-Glucose 6-phosphate (R01786, EC 2.7.1.2). Catalysed by glucokinase: DEGR_01280.
  Homoisocitrate <=> 2-Oxoadipate. Homoisocitrate + NAD+ <=> 2-Oxoadipate + CO2 + NADH + H+ (R01934, EC 1.1.1.87). Catalysed by homoisocitrate dehydrogenase: DEGR_21420.
  alpha-D-Glucose <=> alpha-D-Glucose 6-phosphate. Polyphosphate + alpha-D-Glucose <=> Polyphosphate + alpha-D-Glucose 6-phosphate (R02189, EC 2.7.1.63). Catalysed by polyphosphate glucokinase: DEGR_17120.
  Prunasin <=> Mandelonitrile. Prunasin + H2O <=> Mandelonitrile + D-Glucose (R02558, EC 3.2.1.21). Catalysed by beta-glucosidase: DEGR_02530, DEGR_06460; beta-glucosidase: DEGR_02550, DEGR_29700.
  Prunasin <=> Amygdalin. Prunasin + D-Glucose <=> Amygdalin + H2O (R02985, EC 3.2.1.21). Catalysed by beta-glucosidase: DEGR_02530, DEGR_06460; beta-glucosidase: DEGR_02550, DEGR_29700.
  (S)-3-Hydroxybutanoyl-CoA <=> Crotonoyl-CoA. (S)-3-Hydroxybutanoyl-CoA <=> Crotonoyl-CoA + H2O (R03026, EC 4.2.1.150). Catalysed by short-chain-enoyl-CoA hydratase: DEGR_21100.
  (S)-2-Methylbutanoyl-CoA <=> 2-Methylbut-2-enoyl-CoA. (S)-2-Methylbutanoyl-CoA + Acceptor <=> 2-Methylbut-2-enoyl-CoA + Reduced acceptor (R03172, EC 1.3.8.7). Catalysed by acyl-CoA dehydrogenase: DEGR_12440, DEGR_35310.
  Links (S)-2-Methylbutanoyl-CoA and CoA. (S)-2-Methylbutanoyl-CoA + Enzyme N6-(dihydrolipoyl)lysine <=> CoA + [Dihydrolipoyllysine-residue (2-methylpropanoyl)transferase] S-(2-methylbutanoyl)dihydrolipoyllysine (R03174, EC 2.3.1.168). Catalysed by 2-oxoisovalerate dehydrogenase E2 component (dihydrolipoyl transacylase): DEGR_31810.
  5-Phosphoribosylamine <=> 5'-Phosphoribosylglycinamide. ATP + 5-Phosphoribosylamine + Glycine <=> ADP + Orthophosphate + 5'-Phosphoribosylglycinamide (R04144, EC 6.3.4.13). Catalysed by phosphoribosylamine---glycine ligase: purD (DEGR_14020).
  5'-Phosphoribosylglycinamide <=> 5'-Phosphoribosyl-N-formylglycinamide. 10-Formyltetrahydrofolate + 5'-Phosphoribosylglycinamide <=> Tetrahydrofolate + 5'-Phosphoribosyl-N-formylglycinamide (R04325, EC 2.1.2.2). Catalysed by phosphoribosylglycinamide formyltransferase 1: purN (DEGR_17690).
  5'-Phosphoribosyl-N-formylglycinamide <=> 2-(Formamido)-N1-(5'-phosphoribosyl)acetamidine. ATP + 5'-Phosphoribosyl-N-formylglycinamide + L-Glutamine + H2O <=> ADP + Orthophosphate + 2-(Formamido)-N1-(5'-phosphoribosyl)acetamidine + L-Glutamate (R04463, EC 6.3.5.3). Catalysed by phosphoribosylformylglycinamidine synthase subunit PurS: purS (DEGR_03040); phosphoribosylformylglycinamidine synthase subunit PurQ / glutaminase: purQ; phosphoribosylformylglycinamidine synthase subunit PurL: purL (DEGR_03010).
  2-(Formamido)-N1-(5'-phosphoribosyl)acetamidine <=> Aminoimidazole ribotide. ATP + 2-(Formamido)-N1-(5'-phosphoribosyl)acetamidine <=> ADP + Orthophosphate + Aminoimidazole ribotide (R04208, EC 6.3.3.1). Catalysed by phosphoribosylformylglycinamidine cyclo-ligase: purM (DEGR_18460).
  Aminoimidazole ribotide <=> 5-Carboxyamino-1-(5-phospho-D-ribosyl)imidazole. ATP + Aminoimidazole ribotide + HCO3- <=> ADP + Orthophosphate + 5-Carboxyamino-1-(5-phospho-D-ribosyl)imidazole (R07404, EC 6.3.4.18). Catalysed by 5-(carboxyamino)imidazole ribonucleotide synthase: purK (DEGR_27010).
  5-Carboxyamino-1-(5-phospho-D-ribosyl)imidazole <=> 1-(5-Phospho-D-ribosyl)-5-amino-4-imidazolecarboxylate (R07405, EC 5.4.99.18). Catalysed by 5-(carboxyamino)imidazole ribonucleotide mutase: purE (DEGR_27020).
  1-(5-Phospho-D-ribosyl)-5-amino-4-imidazolecarboxylate <=> 1-(5'-Phosphoribosyl)-5-amino-4-(N-succinocarboxamide)-imidazole. ATP + 1-(5-Phospho-D-ribosyl)-5-amino-4-imidazolecarboxylate + L-Aspartate <=> ADP + Orthophosphate + 1-(5'-Phosphoribosyl)-5-amino-4-(N-succinocarboxamide)-imidazole (R04591, EC 6.3.2.6). Catalysed by phosphoribosylaminoimidazole-succinocarboxamide synthase: purC (DEGR_03050).
  1-(5'-Phosphoribosyl)-5-amino-4-(N-succinocarboxamide)-imidazole <=> 1-(5'-Phosphoribosyl)-5-amino-4-imidazolecarboxamide. 1-(5'-Phosphoribosyl)-5-amino-4-(N-succinocarboxamide)-imidazole <=> Fumarate + 1-(5'-Phosphoribosyl)-5-amino-4-imidazolecarboxamide (R04559, EC 4.3.2.2). Catalysed by adenylosuccinate lyase: purB (DEGR_12470).
  1-(5'-Phosphoribosyl)-5-amino-4-imidazolecarboxamide <=> 1-(5'-Phosphoribosyl)-5-formamido-4-imidazolecarboxamide. 10-Formyltetrahydrofolate + 1-(5'-Phosphoribosyl)-5-amino-4-imidazolecarboxamide <=> Tetrahydrofolate + 1-(5'-Phosphoribosyl)-5-formamido-4-imidazolecarboxamide (R04560, EC 2.1.2.3). Catalysed by phosphoribosylaminoimidazolecarboxamide formyltransferase / IMP cyclohydrolase: purH.
  Homoisocitrate <=> (Z)-But-1-ene-1,2,4-tricarboxylate. Homoisocitrate <=> (Z)-But-1-ene-1,2,4-tricarboxylate + H2O (R04371, EC 4.2.1.114). Catalysed by methanogen homoaconitase large subunit: leuC1; methanogen homoaconitase small subunit: leuD1.
  2-Octaprenyl-6-methoxy-1,4-benzoquinone <=> 2-Octaprenyl-3-methyl-6-methoxy-1,4-benzoquinone. 2-Octaprenyl-6-methoxy-1,4-benzoquinone + S-Adenosyl-L-methionine <=> 2-Octaprenyl-3-methyl-6-methoxy-1,4-benzoquinone + S-Adenosyl-L-homocysteine (R04990). Catalysed by demethylmenaquinone methyltransferase / 2-methoxy-6-polyprenyl-1,4-benzoquinol methylase: menG.
  Ethanol <=> Acetaldehyde. Ethanol + 2 Ferricytochrome c <=> 2 Ferrocytochrome c + Acetaldehyde + 2 H+ (R05198, EC 1.1.2.8). Catalysed by alcohol dehydrogenase (cytochrome c): DEGR_11480.
  D-Fructose <=> D-Fructose 6-phosphate. ATP + D-Fructose <=> ADP + D-Fructose 6-phosphate (R00760, EC 2.7.1.4). Catalysed by fructokinase: DEGR_20760.
  Sucrose <=> D-Fructose. Sucrose + H2O <=> D-Fructose + D-Glucose (R00801, EC 3.2.1.20). Catalysed by alpha-glucosidase: DEGR_13630, DEGR_21920, DEGR_28720.
  (S)-3-Methyl-2-oxopentanoic acid + Enzyme N6-(lipoyl)lysine <=> [Dihydrolipoyllysine-residue (2-methylpropanoyl)transferase] S-(2-methylbutanoyl)dihydrolipoyllysine + CO2 (R04225, EC 1.2.4.4). Catalysed by 2-oxoisovalerate dehydrogenase E1 component subunit alpha: DEGR_31850; 2-oxoisovalerate dehydrogenase E1 component subunit beta: DEGR_31840.
  Prephytoene diphosphate <=> all-trans-Phytoene + Diphosphate (R07270, EC 2.5.1.32). Catalysed by 15-cis-phytoene synthase: DEGR_11920.
  Enzyme N6-(dihydrolipoyl)lysine + NAD+ <=> Enzyme N6-(lipoyl)lysine + NADH + H+ (R07618, EC 1.8.1.4). Catalysed by dihydrolipoyl dehydrogenase: DEGR_29860, DEGR_30230.

Other genes on the map:
  nos (DEGR_01200): nitric oxide synthase oxygenase [K00491; EC 1.14.14.47]
  plsX (DEGR_11250): phosphate acyltransferase [K03621; EC 2.3.1.274]
  DEGR_13390: putative acetylglutamate kinase-like protein [K05828; EC 2.7.2.17, 2.7.2.19]
  argC1 (DEGR_14640): N-acetyl-gamma-glutamyl-phosphate/N-acetyl-gamma-aminoadipyl-phosphate reductase [K05829; EC 1.2.1.103, 1.2.1.106]
  argD_1 (DEGR_15170): acetylornithine/acetyl-lysine aminotransferase [K05830; EC 2.6.1.118, 2.6.1.124]
  DEGR_00470: hydrolase [K12251; EC 3.5.1.53]

Modules complete in this genome:
  Valine/isoleucine biosynthesis, pyruvate => valine / 2-oxobutanoate => isoleucine (M00019)
  Tryptophan biosynthesis, chorismate => tryptophan (M00023)
  C10-C20 isoprenoid biosynthesis, bacteria (M00364)
  Histidine biosynthesis, PRPP => histidine (M00026)
  Glyoxylate cycle (M00012)
  Threonine biosynthesis, aspartate => homoserine => threonine (M00018)
  C5 isoprenoid biosynthesis, non-mevalonate pathway (M00096)
  Lycopene biosynthesis, geranylgeranyl-PP => lycopene (M00097)
  Trehalose biosynthesis, D-glucose-1P => trehalose (M00565)
  Leucine biosynthesis, 2-oxoisovalerate => 2-oxoisocaproate (M00432)
  dTDP-L-Rha biosynthesis, Glc-1P => dTDP-L-Rha (M00793)

Related pathways:
  Glycolysis / Gluconeogenesis; Citrate cycle (TCA cycle); Pentose phosphate pathway; Ascorbate and aldarate metabolism; Ubiquinone and other terpenoid-quinone biosynthesis; Arginine biosynthesis; Purine metabolism; Alanine, aspartate and glutamate metabolism; Glycine, serine and threonine metabolism; Monobactam biosynthesis; Cysteine and methionine metabolism; Valine, leucine and isoleucine degradation; Valine, leucine and isoleucine biosynthesis; Lysine biosynthesis; Penicillin and cephalosporin biosynthesis; Carbapenem biosynthesis; Histidine metabolism; Tryptophan metabolism; Phenylalanine, tyrosine and tryptophan biosynthesis; Novobiocin biosynthesis; Cyanoamino acid metabolism; Starch and sucrose metabolism; Streptomycin biosynthesis; Polyketide sugar unit biosynthesis; Acarbose and validamycin biosynthesis; Glycerophospholipid metabolism; alpha-Linolenic acid metabolism; Glyoxylate and dicarboxylate metabolism; Butanoate metabolism; Riboflavin metabolism; Pantothenate and CoA biosynthesis; Porphyrin metabolism; Terpenoid backbone biosynthesis; Carotenoid biosynthesis; Biosynthesis of various plant secondary metabolites; Biosynthesis of vancomycin group antibiotics; Biosynthesis of enediyne antibiotics
